A KEGG organism pathway
Organism: Sulfolobales archaeon HS-7 (Prokaryotes > Archaea > Thermoproteota > unclassified Sulfolobales)
Projected from a reference pathway through KEGG orthologs, so not all of it need apply to this organism.

[Reaction sequence 1 (genes listed for only part of it)]
(1) Palmitoyl-CoA => trans-Hexadec-2-enoyl-CoA. Palmitoyl-CoA + FAD <=> trans-Hexadec-2-enoyl-CoA + FADH2 (R01279, EC 1.3.8.7). Catalysed by acyl-CoA dehydrogenase: HS7_15760.
(2) trans-Hexadec-2-enoyl-CoA <=> (S)-3-Hydroxyhexadecanoyl-CoA. (S)-3-Hydroxyhexadecanoyl-CoA <=> trans-Hexadec-2-enoyl-CoA + H2O (R04738, EC 4.2.1.17). Catalysed by enoyl-CoA hydratase: HS7_15890.
(3) (S)-3-Hydroxyhexadecanoyl-CoA <=> 3-Oxopalmitoyl-CoA. Reaction R04737. No gene is listed for this step.
(4) 3-Oxopalmitoyl-CoA <=> Tetradecanoyl-CoA + Acetyl-CoA. Tetradecanoyl-CoA + Acetyl-CoA <=> CoA + 3-Oxopalmitoyl-CoA (R03991, EC 2.3.1.16). Catalysed by acetyl-CoA acyltransferase: HS7_10150.
(5) Tetradecanoyl-CoA => trans-Tetradec-2-enoyl-CoA. Tetradecanoyl-CoA + FAD <=> trans-Tetradec-2-enoyl-CoA + FADH2 (R03990, EC 1.3.8.7). Catalysed by acyl-CoA dehydrogenase: HS7_15760.
(6) trans-Tetradec-2-enoyl-CoA <=> (S)-3-Hydroxytetradecanoyl-CoA. (S)-3-Hydroxytetradecanoyl-CoA <=> trans-Tetradec-2-enoyl-CoA + H2O (R04740, EC 4.2.1.17). Catalysed by enoyl-CoA hydratase: HS7_15890.
(7) (S)-3-Hydroxytetradecanoyl-CoA <=> 3-Oxotetradecanoyl-CoA. Reaction R04739. No gene is listed for this step.
(8) 3-Oxotetradecanoyl-CoA <=> Lauroyl-CoA + Acetyl-CoA. Lauroyl-CoA + Acetyl-CoA <=> CoA + 3-Oxotetradecanoyl-CoA (R03858, EC 2.3.1.16). Catalysed by acetyl-CoA acyltransferase: HS7_10150.
(9) Lauroyl-CoA => 2-trans-Dodecenoyl-CoA. Lauroyl-CoA + FAD <=> 2-trans-Dodecenoyl-CoA + FADH2 (R03857, EC 1.3.8.7). Catalysed by acyl-CoA dehydrogenase: HS7_15760.
(10) 2-trans-Dodecenoyl-CoA <=> (S)-3-Hydroxydodecanoyl-CoA. (S)-3-Hydroxydodecanoyl-CoA <=> 2-trans-Dodecenoyl-CoA + H2O (R04170, EC 4.2.1.17). Catalysed by enoyl-CoA hydratase: HS7_15890.
(11) (S)-3-Hydroxydodecanoyl-CoA <=> 3-Oxododecanoyl-CoA. Reaction R04741. No gene is listed for this step.
(12) 3-Oxododecanoyl-CoA <=> Decanoyl-CoA + Acetyl-CoA. Decanoyl-CoA + Acetyl-CoA <=> CoA + 3-Oxododecanoyl-CoA (R04742, EC 2.3.1.16). Catalysed by acetyl-CoA acyltransferase: HS7_10150.
(13) Decanoyl-CoA => trans-Dec-2-enoyl-CoA. Decanoyl-CoA + FAD <=> trans-Dec-2-enoyl-CoA + FADH2 (R04754, EC 1.3.8.7). Catalysed by acyl-CoA dehydrogenase: HS7_15760.
(14) trans-Dec-2-enoyl-CoA <=> (S)-Hydroxydecanoyl-CoA. (S)-Hydroxydecanoyl-CoA <=> trans-Dec-2-enoyl-CoA + H2O (R04744, EC 4.2.1.17). Catalysed by enoyl-CoA hydratase: HS7_15890.
(15) (S)-Hydroxydecanoyl-CoA <=> 3-Oxodecanoyl-CoA. Reaction R04743. No gene is listed for this step.
(16) 3-Oxodecanoyl-CoA <=> Octanoyl-CoA + Acetyl-CoA. Octanoyl-CoA + Acetyl-CoA <=> CoA + 3-Oxodecanoyl-CoA (R03778, EC 2.3.1.16). Catalysed by acetyl-CoA acyltransferase: HS7_10150.
(17) Octanoyl-CoA => trans-Oct-2-enoyl-CoA. Octanoyl-CoA + FAD <=> trans-Oct-2-enoyl-CoA + FADH2 (R03777, EC 1.3.8.7). Catalysed by acyl-CoA dehydrogenase: HS7_15760.
(18) trans-Oct-2-enoyl-CoA <=> (S)-3-Hydroxyoctanoyl-CoA. (S)-3-Hydroxyoctanoyl-CoA <=> trans-Oct-2-enoyl-CoA + H2O (R04746, EC 4.2.1.17). Catalysed by enoyl-CoA hydratase: HS7_15890.
(19) (S)-3-Hydroxyoctanoyl-CoA <=> 3-Oxooctanoyl-CoA. Reaction R04745. No gene is listed for this step.
(20) 3-Oxooctanoyl-CoA <=> Hexanoyl-CoA + Acetyl-CoA. Hexanoyl-CoA + Acetyl-CoA <=> CoA + 3-Oxooctanoyl-CoA (R04747, EC 2.3.1.16). Catalysed by acetyl-CoA acyltransferase: HS7_10150.
(21) Hexanoyl-CoA => trans-Hex-2-enoyl-CoA. Hexanoyl-CoA + FAD <=> trans-Hex-2-enoyl-CoA + FADH2 (R04751, EC 1.3.8.7). Catalysed by acyl-CoA dehydrogenase: HS7_15760.
(22) trans-Hex-2-enoyl-CoA <=> (S)-Hydroxyhexanoyl-CoA. (S)-Hydroxyhexanoyl-CoA <=> trans-Hex-2-enoyl-CoA + H2O (R04749, EC 4.2.1.17). Catalysed by enoyl-CoA hydratase: HS7_15890.
(23) (S)-Hydroxyhexanoyl-CoA <=> 3-Oxohexanoyl-CoA. Reaction R04748. No gene is listed for this step.
(24) 3-Oxohexanoyl-CoA <=> Butanoyl-CoA + Acetyl-CoA. Acetyl-CoA + Butanoyl-CoA <=> CoA + 3-Oxohexanoyl-CoA (R01177, EC 2.3.1.16, 2.3.1.9). Catalysed by acetyl-CoA C-acetyltransferase: HS7_03120, HS7_03250, HS7_03260, HS7_15740, HS7_18070, HS7_19180; acetyl-CoA acyltransferase: HS7_10150.
(25) Butanoyl-CoA <=> Crotonoyl-CoA. Butanoyl-CoA + FAD <=> FADH2 + Crotonoyl-CoA (R01175, EC 1.3.8.7). Catalysed by acyl-CoA dehydrogenase: HS7_15760.
(26) Crotonoyl-CoA <=> (S)-3-Hydroxybutanoyl-CoA. (S)-3-Hydroxybutanoyl-CoA <=> Crotonoyl-CoA + H2O (R03026, EC 4.2.1.17). Catalysed by enoyl-CoA hydratase: HS7_15890.
(27) (S)-3-Hydroxybutanoyl-CoA <=> Acetoacetyl-CoA. Reaction R01975. No gene is listed for this step.
(28) Acetoacetyl-CoA <=> Acetyl-CoA. 2 Acetyl-CoA <=> CoA + Acetoacetyl-CoA (R00238, EC 2.3.1.16, 2.3.1.9). Catalysed by acetyl-CoA C-acetyltransferase: HS7_03120, HS7_03250, HS7_03260, HS7_15740, HS7_18070, HS7_19180; acetyl-CoA acyltransferase: HS7_10150.

[Further reactions]
- Acetoacetyl-[acp] => (3R)-3-Hydroxybutanoyl-[acyl-carrier protein]. (3R)-3-Hydroxybutanoyl-[acyl-carrier protein] + NADP+ <=> Acetoacetyl-[acp] + NADPH + H+ (R04533, EC 1.1.1.100). Catalysed by 3-oxoacyl-[acyl-carrier protein] reductase: fabG_1 (HS7_00880), HS7_04330, HS7_07270, HS7_11210, fabG_3 (HS7_17630).
- 3-Oxohexanoyl-[acp] => (3R)-3-Hydroxyhexanoyl-[acyl-carrier protein]. (3R)-3-Hydroxyhexanoyl-[acyl-carrier protein] + NADP+ <=> 3-Oxohexanoyl-[acp] + NADPH + H+ (R04953, EC 1.1.1.100). Catalysed by 3-oxoacyl-[acyl-carrier protein] reductase: fabG_1, HS7_04330, HS7_07270, HS7_11210, fabG_3.
- 3-Oxooctanoyl-[acp] => (3R)-3-Hydroxyoctanoyl-[acyl-carrier protein]. (3R)-3-Hydroxyoctanoyl-[acyl-carrier protein] + NADP+ <=> 3-Oxooctanoyl-[acp] + NADPH + H+ (R04536, EC 1.1.1.100). Catalysed by 3-oxoacyl-[acyl-carrier protein] reductase: fabG_1, HS7_04330, HS7_07270, HS7_11210, fabG_3.
- 3-Oxodecanoyl-[acp] => (3R)-3-Hydroxydecanoyl-[acyl-carrier protein]. (3R)-3-Hydroxydecanoyl-[acyl-carrier protein] + NADP+ <=> 3-Oxodecanoyl-[acp] + NADPH (R04534, EC 1.1.1.100). Catalysed by 3-oxoacyl-[acyl-carrier protein] reductase: fabG_1, HS7_04330, HS7_07270, HS7_11210, fabG_3.
- 3-Oxododecanoyl-[acp] => (3R)-3-Hydroxydodecanoyl-[acyl-carrier protein]. (3R)-3-Hydroxydodecanoyl-[acyl-carrier protein] + NADP+ <=> 3-Oxododecanoyl-[acp] + NADPH + H+ (R04964, EC 1.1.1.100). Catalysed by 3-oxoacyl-[acyl-carrier protein] reductase: fabG_1, HS7_04330, HS7_07270, HS7_11210, fabG_3.
- 3-Oxotetradecanoyl-[acp] => (3R)-3-Hydroxytetradecanoyl-[acyl-carrier protein]. (3R)-3-Hydroxytetradecanoyl-[acyl-carrier protein] + NADP+ <=> 3-Oxotetradecanoyl-[acp] + NADPH + H+ (R04566, EC 1.1.1.100). Catalysed by 3-oxoacyl-[acyl-carrier protein] reductase: fabG_1, HS7_04330, HS7_07270, HS7_11210, fabG_3.
- 3-Oxohexadecanoyl-[acp] => (3R)-3-Hydroxypalmitoyl-[acyl-carrier protein]. (3R)-3-Hydroxypalmitoyl-[acyl-carrier protein] + NADP+ <=> 3-Oxohexadecanoyl-[acp] + NADPH + H+ (R04543, EC 1.1.1.100). Catalysed by 3-oxoacyl-[acyl-carrier protein] reductase: fabG_1, HS7_04330, HS7_07270, HS7_11210, fabG_3.
- Hexadecanoic acid => Palmitoyl-CoA. ATP + Hexadecanoic acid + CoA <=> AMP + Palmitoyl-CoA + Diphosphate (R01280, EC 6.2.1.3). Catalysed by long-chain-fatty-acid---CoA ligase: HS7_04320, HS7_18410.
- 3-Oxostearoyl-[acp] => (3R)-3-Hydroxyoctadecanoyl-[acyl-carrier protein]. 3-Oxostearoyl-[acp] + NADPH + H+ <=> (3R)-3-Hydroxyoctadecanoyl-[acyl-carrier protein] + NADP+ (R07763, EC 1.1.1.100). Catalysed by 3-oxoacyl-[acyl-carrier protein] reductase: fabG_1, HS7_04330, HS7_07270, HS7_11210, fabG_3.

This pathway is Fatty acid metabolism - Sulfolobales archaeon HS-7.
KEGG pathway sahs01212
Class: Pathway map

[Modules complete in this genome]
- beta-Oxidation, acyl-CoA synthesis (M00086)
